One subsystem of Generated by homology with MetaCyc database (JunGeng/Microbiota-D3), a genome-scale metabolic model of Granulicatella elegans ATCC 700633: 3 reactions and 2 genes.

- ATP + dTDP => ADP + dTTP in the system. dTDP kinase (EC 2.7.4.6), encoded by WP_006703291.1.
- ATP + dCDP => ADP + dCTP in the system. dCDP kinase (EC 2.7.4.6), encoded by WP_006703291.1.
- dUMP + (-)CH2H4folate => DIHYDROFOLATE-GLU-N + dTMP in the system. dTMP synthase;thymidylate synthase;5,10-methylenetetrahydrofolate:dUMP C-methyltransferase (EC 2.1.1.45), encoded by WP_006702472.1.

Genes: WP_006703291.1, WP_006702472.1

Subsystem: pyrimidine deoxyribonucleotides de novo biosynthesis I